One subsystem of TBhypo3463Balanced (celawson87/reverseEcology), a genome-scale metabolic model of an organism or community that the file does not name: 19 reactions and 1 gene.

1. Dipeptide transport via ABC system (met-ala), EC 3.A.1.5.-
   ATP [cytoplasm] + H2O [cytoplasm] + met-L-ala-L [extracellular] => ADP [cytoplasm] + H+ [cytoplasm] + met-L-ala-L [cytoplasm] + Phosphate [cytoplasm]
   Genes: kb|g.234903.CDS.192

2. Dipeptide transport via ABC system (ala-leu), EC 3.6.3.23, 3.A.1.5.-
   ATP [cytoplasm] + H2O [cytoplasm] + Ala-Leu [extracellular] => ADP [cytoplasm] + H+ [cytoplasm] + Phosphate [cytoplasm] + Ala-Leu [cytoplasm]
   Genes: kb|g.234903.CDS.192

3. Gly-Cys ABC transporters, EC 3.A.1.5.-
   ATP [cytoplasm] + H2O [cytoplasm] + Gly-Cys [extracellular] => ADP [cytoplasm] + H+ [cytoplasm] + Phosphate [cytoplasm] + Gly-Cys [cytoplasm]
   Genes: kb|g.234903.CDS.192

4. Gly-Try ABC transporters, EC 3.A.1.5.-
   ATP [cytoplasm] + H2O [cytoplasm] + Gly-Tyr [extracellular] => ADP [cytoplasm] + H+ [cytoplasm] + Phosphate [cytoplasm] + Gly-Tyr [cytoplasm]
   Genes: kb|g.234903.CDS.192

5. Dipeptide transport via ABC system (cgly), EC 3.6.3.23, 3.A.1.5.-
   ATP [cytoplasm] + H2O [cytoplasm] + Cys-Gly [extracellular] => ADP [cytoplasm] + H+ [cytoplasm] + Phosphate [cytoplasm] + Cys-Gly [cytoplasm]
   Genes: kb|g.234903.CDS.192

6. Dipeptide transport via ABC system (ala-glu), EC 3.A.1.5.-
   ATP [cytoplasm] + H2O [cytoplasm] + ala-L-glu-L [extracellular] => ADP [cytoplasm] + H+ [cytoplasm] + Phosphate [cytoplasm] + ala-L-glu-L [cytoplasm]
   Genes: kb|g.234903.CDS.192

7. Dipeptide transport via ABC system (gly-asp), EC 3.6.3.23
   ATP [cytoplasm] + H2O [cytoplasm] + gly-asp-L [extracellular] => ADP [cytoplasm] + H+ [cytoplasm] + Phosphate [cytoplasm] + gly-asp-L [cytoplasm]
   Genes: kb|g.234903.CDS.192

8. Dipeptide transport via ABC system (ala-his), EC 3.6.3.23, 3.A.1.5.-
   ATP [cytoplasm] + H2O [cytoplasm] + Ala-His [extracellular] => ADP [cytoplasm] + H+ [cytoplasm] + Phosphate [cytoplasm] + Ala-His [cytoplasm]
   Genes: kb|g.234903.CDS.192

9. Gly-Leu ABC transporters, EC 3.A.1.5.-
   ATP [cytoplasm] + H2O [cytoplasm] + Gly-Leu [extracellular] => ADP [cytoplasm] + H+ [cytoplasm] + Phosphate [cytoplasm] + Gly-Leu [cytoplasm]
   Genes: kb|g.234903.CDS.192

10. Dipeptide transport via ABC system (ala-asp), EC 3.6.3.23, 3.A.1.5.-
   ATP [cytoplasm] + H2O [cytoplasm] + ala-L-asp-L [extracellular] => ADP [cytoplasm] + H+ [cytoplasm] + Phosphate [cytoplasm] + ala-L-asp-L [cytoplasm]
   Genes: kb|g.234903.CDS.192

11. Dipeptide transport via ABC system (ala-gln), EC 3.6.3.23, 3.A.1.5.-
   ATP [cytoplasm] + H2O [cytoplasm] + Ala-Gln [extracellular] => ADP [cytoplasm] + H+ [cytoplasm] + Phosphate [cytoplasm] + Ala-Gln [cytoplasm]
   Genes: kb|g.234903.CDS.192

12. Dipeptide transport via ABC system (gly-glu)
   ATP [cytoplasm] + H2O [cytoplasm] + gly-glu-L [extracellular] => ADP [cytoplasm] + H+ [cytoplasm] + Phosphate [cytoplasm] + gly-glu-L [cytoplasm]
   Genes: kb|g.234903.CDS.192

13. Dipeptide transport via ABC system (gly-gln), EC 3.6.3.23, 3.A.1.5.-
   ATP [cytoplasm] + H2O [cytoplasm] + Gly-Gln [extracellular] => ADP [cytoplasm] + H+ [cytoplasm] + Phosphate [cytoplasm] + Gly-Gln [cytoplasm]
   Genes: kb|g.234903.CDS.192

14. Dipeptide transport via ABC system (gly-asn), EC 3.A.1.5.-
   ATP [cytoplasm] + H2O [cytoplasm] + gly-asn-L [extracellular] => ADP [cytoplasm] + H+ [cytoplasm] + Phosphate [cytoplasm] + gly-asn-L [cytoplasm]
   Genes: kb|g.234903.CDS.192

15. Dipeptide transport via ABC system (ala-gly), EC 3.6.3.23, 3.A.1.5.-
   ATP [cytoplasm] + H2O [cytoplasm] + L-alanylglycine [extracellular] => ADP [cytoplasm] + H+ [cytoplasm] + Phosphate [cytoplasm] + L-alanylglycine [cytoplasm]
   Genes: kb|g.234903.CDS.192

16. Dipeptide transport via ABC system (gly-met), EC 3.6.3.23, 3.A.1.5.-
   ATP [cytoplasm] + H2O [cytoplasm] + Gly-Met [extracellular] => ADP [cytoplasm] + H+ [cytoplasm] + Phosphate [cytoplasm] + Gly-Met [cytoplasm]
   Genes: kb|g.234903.CDS.192

17. Gly-Phe ABC transporters, EC 3.A.1.5.-
   ATP [cytoplasm] + H2O [cytoplasm] + Gly-Phe [extracellular] => ADP [cytoplasm] + H+ [cytoplasm] + Phosphate [cytoplasm] + Gly-Phe [cytoplasm]
   Genes: kb|g.234903.CDS.192

18. Dipeptide transport via ABC system (ala-thr), EC 3.A.1.5.-
   ATP [cytoplasm] + H2O [cytoplasm] + ala-L-Thr-L [extracellular] => ADP [cytoplasm] + H+ [cytoplasm] + ala-L-Thr-L [cytoplasm] + Phosphate [cytoplasm]
   Genes: kb|g.234903.CDS.192

19. Dipeptide transport via ABC system (gly-pro-L), EC 3.A.1.5.-
   ATP [cytoplasm] + H2O [cytoplasm] + gly-pro-L [extracellular] => ADP [cytoplasm] + H+ [cytoplasm] + Phosphate [cytoplasm] + gly-pro-L [cytoplasm]
   Genes: kb|g.234903.CDS.192

Subsystem: ABC transporter dipeptide (TC 3.A.1.5.2)